Path2Models BMID000000141791: Synthesis and degradation of ketone bodies
Organism: Burkholderia ambifaria (strain ATCC BAA-244 / AMMD)
5 reactions and 19 genes.
The model assigns no subsystems; reactions are grouped by the KEGG pathway of their KEGG reaction, so a group may be only a fragment of its pathway. Arrows are two-way because the pipeline did not curate directions.

1. (R)-3-Hydroxybutanoate:NAD+ oxidoreductase (MNXR943_i), EC 1.1.1.30
   (R)-3-hydroxybutanoate + NAD(+) <=> H(+) + NADH(2-) + acetoacetate  (intracellular)
   Genes: Bamb_2250 or Bamb_4982 or MetaCyc_GH48_5059_MONOMER or MetaCyc_GH48_2309_MONOMER

2. (S)-3-hydroxy-3-methylglutaryl-CoA acetoacetate-lyase (acetyl-CoA-forming) (MNXR2984_i), EC 4.1.3.4
   acetoacetate + acetyl-CoA(4-) <=> (3S)-3-hydroxy-3-methylglutaryl-CoA(5-)  (intracellular)
   Genes: Bamb_1600 or Bamb_3007 or Bamb_4807 or Bamb_6280 or MetaCyc_GH48_3076_MONOMER

3. Acetoacetate carboxy-lyase (acetone-forming) (MNXR472_i), EC 4.1.1.4
   H(+) + acetoacetate <=> CO(2) + acetone  (intracellular)
   Genes: Bamb_4983

4. succinyl-CoA:acetoacetate CoA-transferase (MNXR3946_i), EC 2.8.3.5
   acetoacetate + succinyl-CoA(5-) <=> acetoacetyl-CoA(4-) + succinate(2-)  (intracellular)
   Genes: Bamb_1350 or Bamb_1351

5. Acetyl-CoA:acetyl-CoA C-acetyltransferase (MNXR341_i), EC 2.3.1.16, 2.3.1.9
   CoA + acetoacetyl-CoA(4-) <=> 2 acetyl-CoA(4-)  (intracellular)
   Genes: Bamb_0447 or Bamb_1728 or Bamb_1892 or Bamb_2824 or Bamb_4717 or Bamb_5771 or Bamb_5969

Genes: Bamb_0447, Bamb_1728, Bamb_1892, Bamb_2824, Bamb_4717, Bamb_5771, Bamb_5969, Bamb_1600, Bamb_3007, Bamb_4807, Bamb_6280, MetaCyc_GH48_3076_MONOMER, Bamb_4983, Bamb_2250, Bamb_4982, MetaCyc_GH48_5059_MONOMER, MetaCyc_GH48_2309_MONOMER, Bamb_1350, Bamb_1351